One subsystem of KEGG-1 (Salb-GEM), a genome-scale metabolic model of Streptomyces albus J1074: 24 reactions and 30 genes.

1. L-Tyrosine:tRNA(Tyr) ligase (AMP-forming), EC 6.1.1.1
   ATP + L-Tyrosine + tRNA(Tyr) => Diphosphate + AMP + L-Tyrosyl-tRNA(Tyr)  (system)
   Genes: WP_003947378.1
   Note: Included by getKEGGModelFromOrganism (using HMMs)

2. L-Alanine:tRNA(Ala) ligase (AMP-forming), EC 6.1.1.7
   ATP + L-Alanine + tRNA(Ala) => Diphosphate + AMP + L-Alanyl-tRNA  (system)
   Genes: WP_003947043.1 or WP_015507604.1
   Note: Included by getKEGGModelFromOrganism (using HMMs)

3. L-Arginine:tRNA(Arg) ligase (AMP-forming), EC 6.1.1.19
   ATP + L-Arginine + tRNA(Arg) => Diphosphate + AMP + L-Arginyl-tRNA(Arg)  (system)
   Genes: WP_003948828.1
   Note: Included by getKEGGModelFromOrganism (using HMMs)

4. L-Cysteine:tRNA(Cys) ligase (AMP-forming), EC 6.1.1.16
   ATP + L-Cysteine + tRNA(Cys) => Diphosphate + AMP + L-Cysteinyl-tRNA(Cys)  (system)
   Genes: WP_008409794.1 or WP_003947222.1
   Note: Included by getKEGGModelFromOrganism (using HMMs)

5. L-Glutamate:tRNA(Gln) ligase (AMP-forming), EC 6.1.1.24
   ATP + L-Glutamate + tRNA(Gln) <=> Diphosphate + AMP + L-Glutamyl-tRNA(Gln)  (system)
   Genes: WP_003951079.1
   Note: Included by getKEGGModelFromOrganism (using HMMs)

6. Glu-tRNA(Gln):L-glutamine amido-ligase(ADP-forming), EC 6.3.5.7
   ADP + Orthophosphate + L-Glutamate + Glutaminyl-tRNA <=> H2O + ATP + L-Glutamine + L-Glutamyl-tRNA(Gln)  (system)
   Genes: WP_003951012.1 or WP_015507248.1 or WP_003946899.1 or WP_003951485.1 or WP_015507159.1 or WP_003951014.1
   Note: Included by getKEGGModelFromOrganism (using HMMs)

7. glycine:tRNA(Gly) ligase (AMP-forming), EC 6.1.1.14
   ATP + Glycine + tRNA(Gly) => Diphosphate + AMP + Glycyl-tRNA(Gly)  (system)
   Genes: WP_003947954.1
   Note: Included by getKEGGModelFromOrganism (using HMMs)

8. L-Histidine:tRNA(His) ligase (AMP-forming), EC 6.1.1.21
   ATP + L-Histidine + tRNA(His) => Diphosphate + AMP + L-Histidyl-tRNA(His)  (system)
   Genes: WP_003947049.1
   Note: Included by getKEGGModelFromOrganism (using HMMs)

9. L-Isoleucine:tRNA(Ile) ligase (AMP-forming), EC 6.1.1.5
   ATP + L-Isoleucine + tRNA(Ile) => Diphosphate + AMP + L-Isoleucyl-tRNA(Ile)  (system)
   Genes: WP_003947572.1
   Note: Included by getKEGGModelFromOrganism (using HMMs)

10. L-Leucine:tRNA(Leu) ligase (AMP-forming), EC 6.1.1.4
   ATP + L-Leucine + tRNA(Leu) => Diphosphate + AMP + L-Leucyl-tRNA  (system)
   Genes: WP_003948008.1
   Note: Included by getKEGGModelFromOrganism (using HMMs)

11. L-lysine:tRNALys ligase (AMP-forming), EC 6.1.1.6
   ATP + L-Lysine + tRNA(Lys) => Diphosphate + AMP + L-Lysyl-tRNA  (system)
   Genes: WP_018470423.1
   Note: Included by getKEGGModelFromOrganism (using HMMs)

12. L-Methionine:tRNAMet ligase (AMP-forming), EC 6.1.1.10
   ATP + L-Methionine + tRNA(Met) => Diphosphate + AMP + L-Methionyl-tRNA  (system)
   Genes: WP_003949266.1
   Note: Included by getKEGGModelFromOrganism (using HMMs)

13. 10-Formyltetrahydrofolate:L-methionyl-tRNA N-formyltransferase, EC 2.1.2.9
   10-Formyltetrahydrofolate + L-Methionyl-tRNA <=> Tetrahydrofolate + N-Formylmethionyl-tRNA  (system)
   Genes: WP_003947011.1
   Note: Included by getKEGGModelFromOrganism (using HMMs)

14. L-Phenylalanine:tRNA(Ala) ligase (AMP-forming), EC 6.1.1.20
   ATP + L-Phenylalanine + tRNA(Phe) => Diphosphate + AMP + L-Phenylalanyl-tRNA(Phe)  (system)
   Genes: WP_008411022.1 or WP_003947150.1
   Note: Included by getKEGGModelFromOrganism (using HMMs)

15. L-proline:tRNA(Pro) ligase (AMP-forming), EC 6.1.1.15
   ATP + L-Proline + tRNA(Pro) => Diphosphate + AMP + L-Prolyl-tRNA(Pro)  (system)
   Genes: WP_003951184.1
   Note: Included by getKEGGModelFromOrganism (using HMMs)

16. L-Serine:tRNA(Ser) ligase (AMP-forming), EC 6.1.1.11
   ATP + L-Serine + tRNA(Ser) => Diphosphate + AMP + L-Seryl-tRNA(Ser)  (system)
   Genes: WP_003949456.1
   Note: Included by getKEGGModelFromOrganism (using HMMs)

17. L-Threonine:tRNA(Thr) ligase (AMP-forming), EC 6.1.1.3
   ATP + L-Threonine + tRNA(Thr) => Diphosphate + AMP + L-Threonyl-tRNA(Thr)  (system)
   Genes: WP_003947072.1
   Note: Included by getKEGGModelFromOrganism (using HMMs)

18. L-Tryptophan -tRNA(Trp) ligase (AMP-forming), EC 6.1.1.2
   ATP + L-Tryptophan + tRNA(Trp) => Diphosphate + AMP + L-Tryptophanyl-tRNA(Trp)  (system)
   Genes: WP_003948461.1 or WP_003948857.1
   Note: Included by getKEGGModelFromOrganism (using HMMs)

19. L-Valine:tRNAVal ligase (AMP-forming), EC 6.1.1.9
   ATP + L-Valine + tRNA(Val) => Diphosphate + AMP + L-Valyl-tRNA(Val)  (system)
   Genes: WP_015507894.1
   Note: Included by getKEGGModelFromOrganism (using HMMs)

20. Asp-tRNA(Asn):L-glutamine amido-ligase (ADP-forming), EC 6.3.5.6
   ADP + Orthophosphate + L-Glutamate + L-Asparaginyl-tRNA(Asn) => H2O + ATP + L-Glutamine + L-Aspartyl-tRNA(Asn)  (system)
   Genes: WP_003951012.1 or WP_015507248.1 or WP_003946899.1 or WP_003951485.1 or WP_015507159.1 or WP_003951014.1
   Note: Included by getKEGGModelFromOrganism (using HMMs)

21. L-Aspartate:tRNA(Asp) ligase (AMP-forming), EC 6.1.1.12, 6.1.1.23
   ATP + L-Aspartate + tRNA(Asp) => Diphosphate + AMP + L-Aspartyl-tRNA(Asp)  (system)
   Genes: WP_003949289.1
   Note: Included by getKEGGModelFromOrganism (using HMMs)

22. L-glutamate:tRNA(Glu) ligase (AMP-forming), EC 6.1.1.17, 6.1.1.24
   ATP + L-Glutamate + tRNA(Glu) <=> Diphosphate + AMP + L-Glutamyl-tRNA(Glu)  (system)
   Genes: WP_003951079.1
   Note: Included by getKEGGModelFromOrganism (using HMMs)

23. L-serine:tRNASec ligase (AMP-forming), EC 6.1.1.11
   ATP + L-Serine + tRNA(Sec) => Diphosphate + AMP + L-Seryl-tRNA(Sec)  (system)
   Genes: WP_003949456.1
   Note: Included by getKEGGModelFromOrganism (using HMMs)

24. selenophosphate:L-seryl-tRNASec selenium transferase, EC 2.9.1.1
   Selenophosphoric acid + L-Seryl-tRNA(Sec) => Orthophosphate + L-Selenocysteinyl-tRNA(Sec)  (system)
   Genes: WP_015507847.1
   Note: Included by getKEGGModelFromOrganism (using HMMs)

Subsystem: Aminoacyl-tRNA biosynthesis